Pathway: Nucleotide excision repair - Rhizobium sp. ACO-34A
KEGG pathway rhia03420
Organism: Rhizobium sp. ACO-34A (Prokaryotes > Bacteria > Alphaproteobacteria > Rhizobium)
Derived from the reference map by orthology, which does not show that the pathway is active here.
Only part of this genome's gene assignments is listed here.
Class: Genetic Information Processing > Replication and repair

Genes
- ACO34A_22220: ATP-dependent DNA helicase [K03657; EC 5.6.2.4]
